Peptide metabolism in Helicobacter pylori Hp P 62
Subsystem of AGORA2 Helicobacter pylori Hp P 62, a genome-scale metabolic model of Helicobacter pylori Hp P 62, version 2.01. It holds 18 reactions and 2 genes.
Reactions are grouped by the subsystem they have in other AGORA2 strains.

1. Hydrolysis of L-alanyl-L-aspartate, EC 3.4.11.23
   L-alanyl-L-aspartate + H2O <=> L-alanine + L-aspartate  (cytoplasm)
   Genes: AYS71_RS06455 or AYS71_RS03195
   MetaNetX MNXR63966

2. Hydrolysis of L-alanyl-L-glutamine, EC 3.4.11.23
   L-alanyl-L-glutamine + H2O <=> L-alanine + L-glutamine  (cytoplasm)
   Genes: AYS71_RS06455 or AYS71_RS03195
   MetaNetX MNXR63967

3. Hydrolysis of L-alanyl-L-glutamate, EC 3.4.11.23
   L-alanyl-L-glutamate + H2O <=> L-alanine + L-glutamate  (cytoplasm)
   Genes: AYS71_RS06455 or AYS71_RS03195
   MetaNetX MNXR46338

4. Hydrolysis of L-alanylglycine, EC 3.4.11.23
   L-alanylglycine + H2O <=> L-alanine + Glycine  (cytoplasm)
   Genes: AYS71_RS06455 or AYS71_RS03195
   MetaNetX MNXR63968

5. Hydrolysis of L-alanyl-L-histidine, EC 3.4.11.23
   L-alanyl-L-histidine + H2O <=> L-alanine + L-histidine  (cytoplasm)
   Genes: AYS71_RS06455 or AYS71_RS03195
   MetaNetX MNXR63969

6. Hydrolysis of L-alanyl-L-leucine, EC 3.4.11.23
   L-alanyl-L-leucine + H2O <=> L-alanine + L-leucine  (cytoplasm)
   Genes: AYS71_RS06455 or AYS71_RS03195
   MetaNetX MNXR14387

7. Hydrolysis of L-alanyl-L-threonine, EC 3.4.11.23
   L-alanyl-L-threonine + H2O <=> L-alanine + L-threonine  (cytoplasm)
   Genes: AYS71_RS06455 or AYS71_RS03195
   MetaNetX MNXR80879

8. Hydrolysis of L-methionyl-L-alanine, EC 3.4.11.23
   H2O + L-methionyl-L-alanine <=> L-alanine + L-methionine  (cytoplasm)
   Genes: AYS71_RS06455 or AYS71_RS03195
   MetaNetX MNXR80876

9. Hydrolysis of Glycyl-L-methionine, EC 3.4.11.23
   Glycyl-L-methionine + H2O <=> Glycine + L-methionine  (cytoplasm)
   Genes: AYS71_RS06455 or AYS71_RS03195
   MetaNetX MNXR63965

10. Hydrolysis of Glycyl-L-asparagine, EC 3.4.11.23
   Glycyl-L-asparagine + H2O <=> L-asparagine + Glycine  (cytoplasm)
   Genes: AYS71_RS06455 or AYS71_RS03195
   MetaNetX MNXR63971

11. Hydrolysis of Glycyl-L-aspartate, EC 3.4.11.23
   Glycyl-L-aspartate + H2O <=> L-aspartate + Glycine  (cytoplasm)
   Genes: AYS71_RS06455 or AYS71_RS03195
   MetaNetX MNXR63975

12. Hydrolysis of Glycyl-L-glutamine, EC 3.4.11.23
   Glycyl-L-glutamine + H2O <=> L-glutamine + Glycine  (cytoplasm)
   Genes: AYS71_RS06455 or AYS71_RS03195
   MetaNetX MNXR63972

13. Hydrolysis of Glycyl-L-glutamate, EC 3.4.11.23
   Glycyl-L-glutamate + H2O <=> L-glutamate + Glycine  (cytoplasm)
   Genes: AYS71_RS06455 or AYS71_RS03195
   MetaNetX MNXR63973

14. Hydrolysis of Glycylleucine, EC 3.4.11.2
   Glycylleucine + H2O <=> Glycine + L-leucine  (cytoplasm)
   Genes: AYS71_RS06455 or AYS71_RS03195
   MetaNetX MNXR100349

15. Hydrolysis of Glycylphenylalanine, EC 3.4.11.2
   Glycylphenylalanine + H2O <=> Glycine + L-phenylalanine  (cytoplasm)
   Genes: AYS71_RS06455 or AYS71_RS03195
   MetaNetX MNXR100357

16. Hydrolysis of Prolylglycine, EC 3.4.13.18
   Glycylproline + H2O <=> Glycine + L-proline  (cytoplasm)
   Genes: AYS71_RS06455 or AYS71_RS03195
   MetaNetX MNXR100360

17. Hydrolysis of Glycyl-L-tyrosine, EC 3.4.11.23
   Glycyl-L-tyrosine + H2O <=> Glycine + L-tyrosine  (cytoplasm)
   Genes: AYS71_RS06455 or AYS71_RS03195
   MetaNetX MNXR29607

18. Gly-Cys aminopeptidase
   Gly-Cys + H2O => L-cysteine + Glycine  (cytoplasm)
   Genes: AYS71_RS06455 or AYS71_RS03195
   MetaNetX MNXR29604

Genes: AYS71_RS06455, AYS71_RS03195